Path2Models BMID000000142140: Naphthalene degradation
Organism: Dactylococcopsis salina PCC 8305
2 reactions and 2 genes.
The model assigns no subsystems; reactions are grouped by the KEGG pathway of their KEGG reaction, so a group may be only a fragment of its pathway. Arrows are two-way because the pipeline did not curate directions.

1. 1-hydroxymethylnaphthalene:NAD+ oxidoreductase, EC 1.1.1.1
   H(+) + NADH(2-) + 1-naphthaldehyde <-> (1-naphthyl)methanol + NAD(+)  (intracellular)
   Genes: Dacsa_1752 or Dacsa_2889

2. (2-naphthyl)methanol:NAD+ oxidoreductase, EC 1.1.1.1, 1.1.1.90
   H(+) + NADH(2-) + 2-naphthaldehyde <-> (2-naphthyl)methanol + NAD(+)  (intracellular)
   Genes: Dacsa_1752 or Dacsa_2889